Valine, leucine, and isoleucine metabolism in an organism or community that the file does not name
Subsystem of GCF_003149285.1 (pascalaldo/bigg_models_data), a genome-scale metabolic model of an organism or community that the file does not name. It holds 17 reactions and 15 genes.
The model file names no subsystems; reactions are grouped by the subsystem or pathway that their identifiers have in BiGG, VMH, KEGG or MetaCyc, so a group may be only a fragment of its pathway.

1. Dihydroxy-acid dehydratase (2,3-dihydroxy-3-methylbutanoate) (DHAD1), EC 4.2.1.9
   (R)-2,3-Dihydroxy-3-methylbutanoate -> 3-Methyl-2-oxobutanoate + H2O  (cytosol)
   Genes: CLOINNGCF_003149285_06165

2. 2-isopropylmalate synthase (IPPS), EC 2.3.3.13
   3-Methyl-2-oxobutanoate + Acetyl-CoA + H2O -> 3-Carboxy-3-hydroxy-4-methylpentanoate + CoA + H+  (cytosol)
   Genes: CLOINNGCF_003149285_10915

3. 2-isopropylmalate hydratase (IPPMIb), EC 4.2.1.33
   2-Isopropylmaleate + H2O <-> 3-Carboxy-3-hydroxy-4-methylpentanoate  (cytosol)
   Genes: CLOINNGCF_003149285_10905 and CLOINNGCF_003149285_10910

4. Valine transaminase (VALTA), EC 2.6.1.42, 2.6.1.6
   2-Oxoglutarate + L-Valine <-> 3-Methyl-2-oxobutanoate + L-Glutamate  (cytosol)
   Genes: CLOINNGCF_003149285_06860

5. Valine-pyruvate aminotransferase (VPAMTr), EC 2.6.1.66
   3-Methyl-2-oxobutanoate + L-Alanine <-> Pyruvate + L-Valine  (cytosol)
   Genes: CLOINNGCF_003149285_06105

6. 2-aceto-2-hydroxybutanoate synthase (ACHBS), EC 2.2.1.6
   2-Oxobutanoate + H+ + Pyruvate -> (S)-2-Aceto-2-hydroxybutanoate + CO2  (cytosol)
   Genes: CLOINNGCF_003149285_03325 or CLOINNGCF_003149285_03330 or CLOINNGCF_003149285_06180 or (CLOINNGCF_003149285_03325 and CLOINNGCF_003149285_03330) or (CLOINNGCF_003149285_03325 and CLOINNGCF_003149285_06180)

7. Ketol-acid reductoisomerase (2-Acetolactate) (KARA2), EC 1.1.1.86
   (S)-2-Aceto-2-hydroxybutanoate + H+ + NADPH <-> (R)-2,3-Dihydroxy-3-methylpentanoate + NADP+  (cytosol)
   Genes: CLOINNGCF_003149285_06170

8. Dihydroxy-acid dehydratase (2,3-dihydroxy-3-methylpentanoate) (DHAD2), EC 4.2.1.9
   (R)-2,3-Dihydroxy-3-methylpentanoate -> (S)-3-Methyl-2-oxopentanoate + H2O  (cytosol)
   Genes: CLOINNGCF_003149285_06165

9. Isoleucine transaminase (ILETA), EC 2.6.1.42
   2-Oxoglutarate + L-Isoleucine <-> (S)-3-Methyl-2-oxopentanoate + L-Glutamate  (cytosol)
   Genes: CLOINNGCF_003149285_06860

10. Leucine transaminase (LEUTA), EC 2.6.1.42, 2.6.1.6, 2.6.1.67
   2-Oxoglutarate + L-Leucine <-> 4-Methyl-2-oxopentanoate + L-Glutamate  (cytosol)
   Genes: CLOINNGCF_003149285_06860

11. Acetolactate synthase (ACLS), EC 2.2.1.6
   H+ + 2 Pyruvate -> (S)-2-Acetolactate + CO2  (cytosol)
   Genes: CLOINNGCF_003149285_03325 or CLOINNGCF_003149285_03330 or CLOINNGCF_003149285_06180 or (CLOINNGCF_003149285_03325 and CLOINNGCF_003149285_03330)

12. Ketol-acid reductoisomerase (2,3-dihydroxy-3-methylbutanoate) (KARA1), EC 1.1.1.383, 1.1.1.86
   (R)-2,3-Dihydroxy-3-methylbutanoate + NADP+ <-> (S)-2-Acetolactate + H+ + NADPH  (cytosol)
   Genes: CLOINNGCF_003149285_06170

13. 3-isopropylmalate dehydrogenase (IPMD), EC 1.1.1.85
   3-Carboxy-2-hydroxy-4-methylpentanoate + NAD+ -> 3-Carboxy-4-methyl-2-oxopentanoate + H+ + NADH  (cytosol)
   Genes: CLOINNGCF_003149285_10900 or CLOINNGCF_003149285_15680

14. 2-Oxo-4-methyl-3-carboxypentanoate decarboxylation (OMCDC), EC 1.1.1.85
   3-Carboxy-4-methyl-2-oxopentanoate + H+ -> 4-Methyl-2-oxopentanoate + CO2  (cytosol)
   Genes: CLOINNGCF_003149285_10900 or CLOINNGCF_003149285_15680 (can also be spontaneous)

15. 3-isopropylmalate dehydratase (IPPMIa), EC 4.2.1.33
   3-Carboxy-2-hydroxy-4-methylpentanoate <-> 2-Isopropylmaleate + H2O  (cytosol)
   Genes: CLOINNGCF_003149285_10905 and CLOINNGCF_003149285_10910

16. MB2CFO
   FAD + 2-methylbutanoyl-CoA -> Trans-2-Methylbut-2-enoyl-CoA + FADH2 + 4 H+  (cytosol)
   Genes: CLOINNGCF_003149285_19460

17. L-threonine deaminase (THRD_L), EC 4.3.1.19
   L-Threonine -> 2-Oxobutanoate + Ammonium  (cytosol)
   Genes: CLOINNGCF_003149285_06185 or CLOINNGCF_003149285_07035

Genes: CLOINNGCF_003149285_03325, CLOINNGCF_003149285_03330, CLOINNGCF_003149285_06180, CLOINNGCF_003149285_06165, CLOINNGCF_003149285_06860, CLOINNGCF_003149285_10900, CLOINNGCF_003149285_15680, CLOINNGCF_003149285_10905, CLOINNGCF_003149285_10910, CLOINNGCF_003149285_10915, CLOINNGCF_003149285_06170, CLOINNGCF_003149285_19460, CLOINNGCF_003149285_06185, CLOINNGCF_003149285_07035, CLOINNGCF_003149285_06105